One subsystem of Path2Models BMID000000142280, a genome-scale metabolic model of Chlamydia trachomatis Ia/SotonIa3: 15 reactions and 22 genes.
The model assigns no subsystems; reactions are grouped by the KEGG pathway of their KEGG reaction, so a group may be only a fragment of its pathway. Arrows are two-way because the pipeline did not curate directions.

1. Succinate:CoA ligase (ADP-forming), EC 6.2.1.4, 6.2.1.5
   ADP + phosphate + succinyl-CoA(5-) ⇌ CoA + succinate(2-) + ATP  (intracellular)
   Genes: SOTONIA3_00880 or SOTONIA3_00881

2. Succinate:(acceptor) oxidoreductase, EC 1.3.5.1, 1.3.99.1
   H(+) + succinate(2-) + FAD ⇌ H(+) + FADH2 + fumarate(2-)  (intracellular)
   Genes: SOTONIA3_00627 or SOTONIA3_00628 or SOTONIA3_00629

3. (S)-malate hydro-lyase (fumarate-forming), EC 4.2.1.2
   H2O + fumarate(2-) ⇌ (S)-malate  (intracellular)
   Genes: SOTONIA3_00916

4. (S)-malate:NAD+ oxidoreductase, EC 1.1.1.299, 1.1.1.37, 1.1.1.38
   H(+) + NADH(2-) + oxaloacetate ⇌ NAD(+) + (S)-malate  (intracellular)
   Genes: SOTONIA3_00396

5. succinyl-CoA:malate CoA-transferase, EC 2.8.3.-
   succinyl-CoA(5-) + (S)-malate ⇌ (S)-malyl-CoA + succinate(2-)  (intracellular)
   Genes: SOTONIA3_00880 or SOTONIA3_00881

6. 5-methyltetrahydrofolate:NAD+ oxidoreductase, EC 1.5.1.20
   H(+) + NADH(2-) + (6R)-5,10-methylenetetrahydrofolate ⇌ 5-methyltetrahydrofolate(2-) + NAD(+)  (intracellular)

7. Acetyl-CoA:carbon-dioxide ligase (ADP-forming), EC 6.4.1.2
   H(+) + malonyl-CoA(5-) + ADP + phosphate ⇌ acetyl-CoA(4-) + ATP + bicarbonate  (intracellular)
   Genes: SOTONIA3_00125 or SOTONIA3_00126 or SOTONIA3_00276 or SOTONIA3_00304

8. pyruvate:ferredoxin 2-oxidoreductase (CoA-acetylating), EC 1.2.7.-, 1.2.7.1
   H(+) + CO(2) + reduced ferredoxin + acetyl-CoA(4-) ⇌ CoA + oxidized ferredoxin + pyruvate  (intracellular)
   Genes: SOTONIA3_00256 or SOTONIA3_00257 or SOTONIA3_00258 or SOTONIA3_00593

9. 2-oxoglutarate:ferredoxin oxidoreductase (decarboxylating), EC 1.2.7.3
   2 H(+) + CO(2) + 2 reduced ferredoxin + succinyl-CoA(5-) ⇌ CoA + 2 oxidized ferredoxin + 2-oxoglutarate  (intracellular)
   Genes: SOTONIA3_00056 or SOTONIA3_00057 or SOTONIA3_00421 or SOTONIA3_00593

10. ATP:pyruvate,water phosphotransferase, EC 2.7.9.2
   H2O + pyruvate + ATP ⇌ 2 H(+) + AMP + phosphoenolpyruvate + phosphate  (intracellular)
   Genes: SOTONIA3_00349

11. phosphate:oxaloacetate carboxy-lyase (adding phosphate;phosphoenolpyruvate-forming), EC 4.1.1.31
   H(+) + oxaloacetate + phosphate ⇌ CO(2) + H2O + phosphoenolpyruvate  (intracellular)
   Genes: SOTONIA3_00758

12. 5,10-methylenetetrahydrofolate:NADP+ oxidoreductase, EC 1.5.1.5
   (6R)-5,10-methylenetetrahydrofolate + NADP(+) ⇌ (6R)-5,10-methenyltetrahydrofolate + NADPH  (intracellular)
   Genes: SOTONIA3_00081 or MetaCyc_GJU4_82_MONOMER

13. 5,10-Methenyltetrahydrofolate 5-hydrolase (decyclizing), EC 3.5.4.9, 6.3.4.3
   H2O + (6R)-5,10-methenyltetrahydrofolate ⇌ H(+) + 10-formyltetrahydrofolate(2-)  (intracellular)
   Genes: SOTONIA3_00081 or MetaCyc_GJU4_82_MONOMER

14. Formate:tetrahydrofolate ligase (ADP-forming), EC 3.5.4.9, 6.3.4.3
   ATP + formate + (6S)-5,6,7,8-tetrahydrofolate ⇌ 10-formyltetrahydrofolate(2-) + ADP + phosphate  (intracellular)

15. citrate hydro-lyase (cis-aconitate-forming), EC 4.2.1.3, 4.2.1.4
   H2O + cis-aconitate(3-) ⇌ citrate  (intracellular)

Genes: SOTONIA3_00880, SOTONIA3_00881, SOTONIA3_00916, SOTONIA3_00396, SOTONIA3_00125, SOTONIA3_00126, SOTONIA3_00276, SOTONIA3_00304, SOTONIA3_00627, SOTONIA3_00628, SOTONIA3_00629, SOTONIA3_00081, MetaCyc_GJU4_82_MONOMER, SOTONIA3_00256, SOTONIA3_00257, SOTONIA3_00258, SOTONIA3_00593, SOTONIA3_00758, SOTONIA3_00349, SOTONIA3_00056, SOTONIA3_00057, SOTONIA3_00421

Subsystem: Carbon fixation pathways in prokaryotes